KBase model GCF_001307545.1: Biotin metabolism
Organism: Mycolicibacterium fortuitum
3 reactions and 3 genes.
The model file names no subsystems; reactions are grouped by the subsystem or pathway that their identifiers have in BiGG, VMH, KEGG or MetaCyc, so a group may be only a fragment of its pathway.

- L-Alanine + H+ + Pimeloyl-CoA -> CoA + CO2 + 8-Amino-7-oxononanoate in the cytosol. 6-Carboxyhexanoyl-CoA:L-alanine C-carboxyhexanoyltransferase (decarboxylating) (EC 2.3.1.47), encoded by XA26_RS14690.
- S-Adenosyl-L-methionine + 8-Amino-7-oxononanoate <-> 7-8-Diaminononanoate + S-Adenosyl-4-methylthio-2-oxobutanoate in the cytosol. S-Adenosyl-L-methionine:8-amino-7-oxononanoate aminotransferase (EC 2.6.1.62), encoded by XA26_RS14685.
- ATP + CO2 + 7-8-Diaminononanoate -> ADP + Phosphate + 3 H+ + Dethiobiotin in the cytosol. 7,8-Diaminononanoate:carbon-dioxide cyclo-ligase (EC 6.3.3.3), encoded by XA26_RS14695.